2014_08_09_imbalanced_rxns (marichards/methanococcus): Streptomycin biosynthesis
Organism: an organism or community that the file does not name
4 reactions and 2 genes.
The model file names no subsystems; reactions are grouped by the subsystem or pathway that their identifiers have in BiGG, VMH, KEGG or MetaCyc, so a group may be only a fragment of its pathway.

reaction | equation | compartment | EC | gene rule | PMID
rxn01675_c0: dTTP:alpha-D-glucose-1-phosphate thymidylyltransferase | TTP + Glucose-1-phosphate -> PPi + dTDPglucose | cytosol | 2.7.7.24 | mmp1076 | -
rxn01997_c0: dTDPglucose 4,6-hydro-lyase | dTDPglucose -> H2O + dTDP-4-oxo-6-deoxy-D-glucose | cytosol | 4.2.1.46 | mmp1090 | -
rxn02000_c0: dTDP-4-dehydro-6-deoxy-D-glucose 3,5-epimerase | dTDP-4-oxo-6-deoxy-D-glucose -> dTDP-4-oxo-L-rhamnose | cytosol | 5.1.3.13 | - | -
rxn02003_c0: dTDP-6-deoxy-L-mannose:NADP+ 4-oxidoreductase | H + NADPH + dTDP-4-oxo-L-rhamnose -> NADP + dTDP-rhamnose | cytosol | 1.1.1.133 | - | -